4-nitrophenol degradation II in an organism or community that the file does not name
Subsystem of Cecum.out.p_ctg.gfa.seq.fa.len.circular.fa.085 (ParkinsonLab/ChickenGIT_modeling), a genome-scale metabolic model of an organism or community that the file does not name. It holds 3 reactions and 1 gene.

1. 3-oxoadipate:NAD+ oxidoreductase, EC 1.3.1.32
   H+ + NADH + Maleylacetate → NAD + 3-Oxoadipate  (cytosol)
   Genes: Cecum_out_p_ctg_gfa_seq_fa_len_circular__917470_916046

2. 3-oxoadipate:NADP+ oxidoreductase, EC 1.3.1.32
   H+ + NADPH + Maleylacetate → NADP + 3-Oxoadipate  (cytosol)
   Genes: Cecum_out_p_ctg_gfa_seq_fa_len_circular__917470_916046

3. maleylacetate reductase, EC 1.3.1.32
   H+ + NADH + 5-Methylmaleylacetate → NAD + 2-Methyl-3-oxoadipate  (cytosol)
   Genes: Cecum_out_p_ctg_gfa_seq_fa_len_circular__917470_916046